MetaCyc:5-deoxystrigol biosynthesis in an organism or community that the file does not name
Subsystem of Model Exported from COBRA Toolbox (emilpaulitz/PCM), a genome-scale metabolic model of an organism or community that the file does not name. It holds 3 reactions and 3 genes.

reaction | equation | compartment | EC | gene rule | PMID
R10282: beta-carotene 9-cis-all-trans isomerase | beta-Carotene <-> 9-cis-beta-Carotene | chloroplast | 5.2.1.14 | AT1G03055 | -
R10557: 9-cis-beta-carotene:O2 oxidoreductase (9',10'-cleaving) | O2, oxygen + 9-cis-beta-Carotene <-> 9-cis-10'-Apo-beta-carotenal + beta-Ionone | chloroplast | 1.13.11.68 | AT2G44990 | -
R10558: 9-cis-10'-apo-beta-carotenal:O2 oxidoreductase (14,15-cleaving, carlactone-forming) | 2 O2, oxygen + 9-cis-10'-Apo-beta-carotenal <-> Carlactone + (2E,4E,6E)-7-Hydroxy-4-methylhepta-2,4,6-trienal | chloroplast | 1.13.11.69 | AT4G32810 | -

Genes: AT1G03055, AT2G44990, AT4G32810